One subsystem of AGORA2 Enterococcus faecium E1731, a genome-scale metabolic model of Enterococcus faecium E1731, version 2.01: 18 reactions and 20 genes.

- Acetaldehyde + Coenzyme A + Nicotinamide adenine dinucleotide <-> Acetyl-CoA + proton + Nicotinamide adenine dinucleotide - reduced in the cytosol. acetaldehyde dehydrogenase (acetylating) (EC 1.2.1.10), encoded by OK3_RS14340.
- Acetyl-CoA + Carboxybiotin-carboxyl-carrier protein -> Holocarboxylase (biotin covalent bound to Lys residue of apoC) + Malonyl-CoA in the cytosol. Acetyl-CoA:carbon-dioxide ligase (ADP-forming) (EC 6.4.1.2), encoded by OK3_RS09030 and OK3_RS09025.
- Acetyl-CoA + Carbon dioxide + Reduced ferredoxin <-> Coenzyme A + Oxidized ferredoxin + proton + Pyruvate in the cytosol. Pyruvate-flavodoxin oxidoreductase (EC 1.2.7.-) (EC 1.2.7.1), encoded by OK3_RS12205.
- D-lactate + Nicotinamide adenine dinucleotide <-> proton + Nicotinamide adenine dinucleotide - reduced + Pyruvate in the cytosol. D-Lactate Dehydrogenase (EC 1.1.1.28), encoded by OK3_RS10090.
- Coenzyme A + Pyruvate -> Acetyl-CoA + Formate in the cytosol. pyruvate formate lyase (EC 2.3.1.54), encoded by OK3_RS09930 or (OK3_RS18390 or OK3_RS09935).
- Acetyl-CoA + hydrogenphosphate <-> Acetyl phosphate + Coenzyme A in the cytosol. phosphotransacetylase (EC 2.3.1.8), encoded by OK3_RS07640.
- Acetate + ATP <-> Acetyl phosphate + ADP in the cytosol. acetate kinase (EC 2.7.2.1), encoded by OK3_RS17175.
- proton + O2 + hydrogenphosphate + Pyruvate -> Acetyl phosphate + Carbon dioxide + Hydrogen peroxide in the cytosol. pyruvate oxidase (EC 1.2.3.3), encoded by OK3_RS15235.
- D-Glyceraldehyde + proton + Nicotinamide adenine dinucleotide - reduced <-> Glycerol + Nicotinamide adenine dinucleotide in the cytosol. alcohol dehydrogenase (glycerol) (EC 1.1.1.1), encoded by OK3_RS17970 or OK3_RS14340.
- glycerone + Phosphoenolpyruvate -> Dihydroxyacetone phosphate + Pyruvate in the cytosol. Dihydroxyacetone phosphotransferase (EC 2.7.1.121), encoded by OK3_RS13630 or OK3_RS13630 or OK3_RS13620 or OK3_RS13625.
- Dihydroxyacetone phosphate -> methylglyoxal + hydrogenphosphate in the cytosol. Methylglyoxal Synthase (EC 4.2.3.3), encoded by OK3_RS18100.
- Reduced glutathione + methylglyoxal -> (R)-S-lactoylglutathionate(1-) in the cytosol. Lactoylglutathione Lyase (EC 4.4.1.5), encoded by OK3_RS16105.
- Water + (R)-S-lactoylglutathionate(1-) -> Reduced glutathione + proton + D-lactate in the cytosol. Hydroxyacylglutathione Hydrolase (EC 3.1.2.6), encoded by OK3_RS10445.
- 2 Ferricytochrome c + D-lactate -> 2 Ferrocytochrome C + 2 proton + Pyruvate in the cytosol. D-Lactate dehydrogenase irreversible (EC 1.1.2.4, 1.1.2.5), encoded by OK3_RS10090.
- D-lactate + Ubiquinone-8 -> Pyruvate + Ubiquinol-8 in the cytosol. D-lactate dehydrogenase (EC 1.1.2.4), encoded by OK3_RS10090.
- 2 Ferricytochrome c + L-lactate -> 2 Ferrocytochrome C + 2 proton + Pyruvate in the cytosol. L-Lactate dehydrogenase, irreversible, encoded by OK3_RS19475 or OK3_RS11050.
- L-lactate + Ubiquinone-8 -> Pyruvate + Ubiquinol-8 in the cytosol. L-Lactate dehydrogenase (ubiquinone) (EC 1.1.2.3), encoded by OK3_RS11050 or OK3_RS19475.
- L-lactate + Menaquinone 8 -> Menaquinol 8 + Pyruvate in the cytosol. L-Lactate dehydrogenase (menaquinone) (EC 1.1.2.3), encoded by OK3_RS19475 or OK3_RS11050.

Genes: OK3_RS14340, OK3_RS09030, OK3_RS09025, OK3_RS17175, OK3_RS17970, OK3_RS13630, OK3_RS13620, OK3_RS13625, OK3_RS10090, OK3_RS10445, OK3_RS16105, OK3_RS19475, OK3_RS11050, OK3_RS18100, OK3_RS09930, OK3_RS18390, OK3_RS09935, OK3_RS12205, OK3_RS07640, OK3_RS15235

Subsystem: Pyruvate metabolism